# Cardiolipin Biosynthesis CL(i-12:0/i-13:0/a-21:0/a-13:0)[rac] (SMP0495771)

Organism: Mus musculus
Category: Metabolite Pathway / Metabolic

## Description
Cardiolipin (CL) is an important component of the inner mitochondrial membrane where it constitutes about 20% of the total lipid composition. It is essential for the optimal function of numerous enzymes that are involved in mitochondrial energy metabolism (Wikipedia). Cardiolipin biosynthesis occurs mainly in the mitochondria, but there also exists an alternative synthesis route for CDP-diacylglycerol that takes place in the endoplasmic reticulum. This second route may supplement this pathway. All membrane-localized enzymes are coloured dark green in the image. First, dihydroxyacetone phosphate (or glycerone phosphate) from glycolysis is used by the cytosolic enzyme glycerol-3-phosphate dehydrogenase [NAD(+)] to synthesize sn-glycerol 3-phosphate. Second, the mitochondrial outer membrane enzyme glycerol-3-phosphate acyltransferase esterifies an acyl-group to the sn-1 position of sn-glycerol 3-phosphate to form 1-acyl-sn-glycerol 3-phosphate (lysophosphatidic acid or LPA). Third, the enzyme 1-acyl-sn-glycerol-3-phosphate acyltransferase converts LPA into phosphatidic acid (PA or 1,2-diacyl-sn-glycerol 3-phosphate) by esterifying an acyl-group to the sn-2 position of the glycerol backbone. PA is then transferred to the inner mitochondrial membrane to continue cardiolipin synthesis. Fourth, magnesium-dependent phosphatidate cytidylyltransferase catalyzes the conversion of PA into CDP-diacylglycerol. Fifth, CDP-diacylglycerol--glycerol-3-phosphate 3-phosphatidyltransferase synthesizes phosphatidylglycerophosphate (PGP). Sixth, phosphatidylglycerophosphatase and protein-tyrosine phosphatase dephosphorylates PGP to form phosphatidylglycerol (PG). Last, cardiolipin synthase catalyzes the synthesis of cardiolipin by transferring a phosphatidyl group from a second CDP-diacylglycerol to PG. It requires a divalent metal cation cofactor.

## Proteins
Glycerol-3-phosphate dehydrogenase [NAD(+)], cytoplasmic (Gpd1, P13707); Glycerol-3-phosphate dehydrogenase [NAD(+)], cytoplasmic (Gpd1, Q5DTS5); 1-Acyl-sn-glycerol-3-phosphate acyltransferase epsilon (Agpat5, Q9D1E8); 1-acyl-sn-glycerol-3-phosphate acyltransferase epsilon (Agpat5, Q8CGN6); Phosphatidate cytidylyltransferase 2 (Cds2, Q99L43); Phosphatidate cytidylyltransferase 2 (Cds2, Q6NSU1); CDP-diacylglycerol--glycerol-3-phosphate 3-phosphatidyltransferase, mitochondrial (Pgs1, Q8BHF7); CDP-diacylglycerol--glycerol-3-phosphate 3-phosphatidyltransferase, mitochondrial (Pgs1, Q8R4R7); Phosphatidylglycerophosphatase and protein-tyrosine phosphatase 1 (Ptpmt1, Q66GT5); Phosphatidylglycerophosphatase and protein-tyrosine phosphatase 1 (Ptpmt1, Q9D622); Glycerol-3-phosphate acyltransferase; Cardiolipin synthase

## Genes in the diagram
Gpam, Crls1

## Metabolites
CDP-DG(a-21:0/a-13:0); CDP-DG(i-12:0/i-13:0); Coenzyme A; Cytidine monophosphate; Cytidine triphosphate; Dihydroxyacetone phosphate; Glycerol 3-phosphate; Hydrogen Ion; Isododecanoyl-CoA; Isotridecanoyl-CoA; LysoPA(i-12:0/0:0); NAD; NADH; PA(i-12:0/i-13:0); PG(16:0/16:0); PGP(i-12:0/i-13:0); Phosphate; Pyrophosphate; Water

## Reactions among these elements
1. Dihydroxyacetone phosphate + NADH => Glycerol 3-phosphate + NAD; catalyst: Glycerol-3-phosphate dehydrogenase [NAD(+)], cytoplasmic (Gpd1)
2. Isododecanoyl-CoA + Glycerol 3-phosphate => Coenzyme A + LysoPA(i-12:0/0:0); catalyst: Glycerol-3-phosphate acyltransferase
3. LysoPA(i-12:0/0:0) + Isotridecanoyl-CoA => PA(i-12:0/i-13:0) + Coenzyme A; catalyst: 1-Acyl-sn-glycerol-3-phosphate acyltransferase epsilon
4. Cytidine triphosphate + PA(i-12:0/i-13:0) => Pyrophosphate + CDP-DG(i-12:0/i-13:0); catalyst: Phosphatidate cytidylyltransferase 2
5. CDP-DG(i-12:0/i-13:0) + Glycerol 3-phosphate => PGP(i-12:0/i-13:0) + Cytidine monophosphate; catalyst: CDP-diacylglycerol--glycerol-3-phosphate 3-phosphatidyltransferase, mitochondrial

## References
PMID 3027100, PMID 3755721, PMID 3015943, PMID 1721057, PMID 16682971, PMID 16141072